A KEGG organism pathway
Organism: Paenibacillus mucilaginosus 3016 (Prokaryotes > Bacteria > Bacilli > Paenibacillus)
The steps and any description are KEGG's general ones. This genome's genes are matched to them by orthology.

Interactions and regulation (reference wiring, genes placed by orthology)
  Key: -> activation, -| inhibition, => induced expression, =| repressed expression, --- binding, -+- dissociation, ..> indirect effect, -/- lost interaction, ... state change.
  PM3016_5138 [cheA]/PM3016_7023 [cheA] -> PM3016_2809 [cheY] group (PM3016_2809 [cheY], PM3016_3451 [cheY], PM3016_5148 [cheY], PM3016_5643 [cheY], PM3016_6950 [cheY]); PM3016_5139 [cheB]/PM3016_5679 [cheB]/PM3016_5259 [cheBR] (phosphorylation)
  PM3016_5139 [cheB]/PM3016_5679 [cheB]/PM3016_5259 [cheBR] -> PM3016_1256 [mcp] group (PM3016_1256 [mcp], PM3016_1613 [mcp], PM3016_1769 [mcp], PM3016_1793 [mcp], PM3016_2420 [mcp], PM3016_2737 [mcp], PM3016_2776 [mcp], PM3016_2782 [mcp], PM3016_2805 [mcp], PM3016_3289 [mcp], PM3016_3999 [mcp], PM3016_4510 [mcp], PM3016_457 [mcp], PM3016_4951 [mcp], PM3016_5342 [mcp], PM3016_5383 [mcp], PM3016_5658 [mcp], PM3016_5686 [mcp], PM3016_5978 [mcp], PM3016_647 [mcp], PM3016_6566 [mcp], PM3016_685 [mcp], PM3016_7205 [mcp], PM3016_7291 [mcp], PM3016_7350 [mcp], PM3016_7355 [mcp], PM3016_7373 [mcp]) (demethylation, inhibition)
  PM3016_1256 [mcp] group -> the complex of PM3016_5137 [cheW]/PM3016_6955 [cheW] + PM3016_5138 [cheA]/PM3016_7023 [cheA]
  PM3016_5135 [cheD] -> PM3016_1256 [mcp] group
  PM3016_3028 [cheR] group (PM3016_3028 [cheR], PM3016_5680 [cheR], PM3016_6855 [cheR], PM3016_5259 [cheBR]) -> PM3016_1256 [mcp] group (methylation, inhibition)
  D-Ribose -> PM3016_1309 [rbsB] group (PM3016_1309 [rbsB], PM3016_2301 [rbsB], PM3016_5901 [rbsB], PM3016_5904 [rbsB], PM3016_6192 [rbsB], PM3016_6572 [rbsB])
  D-Galactose -> PM3016_6569 [mglB]

Genes
  PM3016_3028: CheR [K00575; EC 2.1.1.80]
  PM3016_5680: CheR-type protein glutamate methyltransferase [K00575; EC 2.1.1.80]
  PM3016_6855: MCP methyltransferase, CheR-type [K00575; EC 2.1.1.80]
  PM3016_132: MotA [K02556]
  PM3016_783: MotA/TolQ/ExbB proton channel [K02556]
  PM3016_131: flagellar motor protein MotB [K02557]
  PM3016_784: hypothetical protein [K02557]
  PM3016_1256: methyl-accepting chemotaxis sensory transducer [K03406]
  PM3016_1613: hypothetical protein [K03406]
  PM3016_1769: methyl-accepting chemotaxis sensory transducer [K03406]
  PM3016_1793: methyl-accepting chemotaxis protein [K03406]
  PM3016_2420: methyl-accepting chemotaxis protein [K03406]
  PM3016_2737: putative methyl-accepting chemotaxis protein [K03406]
  PM3016_2776: methyl-accepting chemotaxis sensory transducer [K03406]
  PM3016_2782: methyl-accepting chemotaxis protein [K03406]
  PM3016_2805: methyl-accepting chemotaxis sensory transducer [K03406]
  PM3016_3289: methyl-accepting chemotaxis protein [K03406]
  PM3016_3999: methyl-accepting chemotaxis protein [K03406]
  PM3016_4510: methyl-accepting chemotaxis sensory transducer [K03406]
  PM3016_457: putative methyl-accepting chemotaxis protein [K03406]
  PM3016_4951: methyl-accepting chemotaxis sensory transducer [K03406]
  PM3016_5342: methyl-accepting chemotaxis protein [K03406]
  PM3016_5383: methyl-accepting chemotaxis protein [K03406]
  PM3016_5658: methyl-accepting chemotaxis sensory transducer [K03406]
  PM3016_5686: methyl-accepting chemotaxis sensory transducer [K03406]
  PM3016_5978: hypothetical protein [K03406]
  PM3016_647: methyl-accepting chemotaxis protein [K03406]
  PM3016_6566: serine chemoreceptor protein [K03406]
  PM3016_685: methyl-accepting chemotaxis sensory transducer [K03406]
  PM3016_7205: methyl-accepting chemotaxis protein [K03406]
  PM3016_7291: methyl-accepting chemotaxis protein McpA [K03406]
  PM3016_7350: putative methyl-accepting chemotaxis protein [K03406]
  PM3016_7355: hypothetical protein [K03406]
  PM3016_7373: putative methyl-accepting chemotaxis sensory transducer [K03406]
  PM3016_5138: CheA signal transduction histidine kinase [K03407; EC 2.7.13.3]
  PM3016_7023: DhkJ2 [K03407; EC 2.7.13.3]
  PM3016_5137: CheW protein [K03408]
  PM3016_6955: putative CheW protein [K03408]
  PM3016_5135: CheD [K03411; EC 3.5.1.44]
  PM3016_5139: chemotaxis-specific methylesterase [K03412; EC 3.1.1.61, 3.5.1.44]
  PM3016_5679: response regulator receiver modulated CheB methylesterase [K03412; EC 3.1.1.61, 3.5.1.44]
  PM3016_2809: CheY [K03413]
  PM3016_3451: CheY2 [K03413]
  PM3016_5148: CheY3 [K03413]
  PM3016_5643: response regulator receiver protein [K03413]
  PM3016_6950: CheY4 [K03413]
  PM3016_1309: periplasmic binding protein/LacI transcriptional regulator [K10439]
  PM3016_2301: ribose ABC superfamily ATP binding cassette transporter, binding protein [K10439]
  PM3016_5901: periplasmic binding protein/LacI transcriptional regulator [K10439]
  PM3016_5904: periplasmic binding protein/LacI transcriptional regulator [K10439]
  PM3016_6192: sugar ABC transporter substrate-binding protein [K10439]
  PM3016_6572: putative ABC transporter substrate binding protein [K10439]
  PM3016_6569: D-galactose ABC transporter substrate binding protein [K10540]
  PM3016_5259: signal transduction histidine kinase with CheB and CheR activity [K13924; EC 2.1.1.80, 3.1.1.61]

The pathway described above: Bacterial chemotaxis - Paenibacillus mucilaginosus 3016
KEGG pathway pmq02030
Class: Cellular Processes > Cell motility
